Pentose and glucuronate interconversions in Streptococcus thoraltensis DSM 12221
Subsystem of AGORA 1.03 Streptococcus thoraltensis DSM 12221, a genome-scale metabolic model of Streptococcus thoraltensis DSM 12221. It holds 11 reactions and 16 genes.

1. L-arabinitol:NADP oxidoreductase
   L-arabinitol + Nicotinamide adenine dinucleotide phosphate <=> L-arabinose + proton + Nicotinamide adenine dinucleotide phosphate - reduced  (cytosol)
   Genes: g.29709.CDS.416

2. L-arabinose isomerase, EC 5.3.1.4, 5.3.1.5
   L-arabinose <=> L-Ribulose  (cytosol)
   Genes: g.29709.CDS.1417 or g.29709.CDS.1268

3. glucuronate isomerase (D-glucuronate), EC 5.3.1.12
   D-glucuronate <=> D-Fructuronate  (cytosol)
   Genes: g.29709.CDS.498

4. Mannonate oxidoreductase, EC 1.1.1.57
   D-Mannonate + Nicotinamide adenine dinucleotide <=> D-Fructuronate + proton + Nicotinamide adenine dinucleotide - reduced  (cytosol)
   Genes: g.29709.CDS.741

5. glucuronate isomerase (D-galacturonate), EC 5.3.1.12
   D-Galacturonate <=> D-Tagaturonate  (cytosol)
   Genes: g.29709.CDS.498

6. D-mannonate hydrolyase, EC 4.2.1.8
   D-Mannonate => 2-Dehydro-3-deoxy-D-gluconate + Water  (cytosol)
   Genes: g.29709.CDS.626

7. 2-dehydro-3-deoxygluconokinase, EC 2.7.1.178, 2.7.1.45
   2-Dehydro-3-deoxy-D-gluconate + ATP => 2-Dehydro-3-deoxy-D-gluconate 6-phosphate + ADP + proton  (cytosol)
   Genes: 1123318.3.peg.1629 or 1123318.3.peg.673

8. L-ribulose-5-phosphate 3-epimerase
   L-Ribulose 5-phosphate <=> L-Xylulose 5-phosphate  (cytosol)
   Genes: 1123318.3.peg.1839 or 1123318.3.peg.1932

9. L-ribulose-phosphate 4-epimerase, EC 5.1.3.4
   L-Ribulose 5-phosphate <=> D-xylulose 5-phosphate(2-)  (cytosol)
   Genes: g.29709.CDS.1451 or g.29709.CDS.1992

10. Rhamnulose-1-phosphate aldolase (xylulose-1-phosphate)
   L-Xylulose 1-phosphate => Dihydroxyacetone phosphate + glycolaldehyde  (cytosol)
   Genes: g.29709.CDS.1691 or g.29709.CDS.1767

11. xylose isomerase, EC 5.3.1.5
   aldehydo-D-xylose <=> D-xylulose  (cytosol)
   Genes: g.29709.CDS.1299 or g.29709.CDS.1684